filtered-Reactions.tbl (DriesClose/Validation-PaRMMoSaHN): adenosine nucleotides degradation II
Organism: an organism or community that the file does not name
15 reactions and 7 genes.

1. Adenosine aminohydrolase (rxn01137_c0), EC 3.5.4.4
   H+ + H2O + Adenosine → NH3 + Inosine  (cytosol)
   Genes: BPNJPA_00375
   KEGG R01560; MetaNetX MNXR95432

2. inosine:phosphate alpha-D-ribosyltransferase (rxn01358_c0), EC 2.4.2.1
   Phosphate + Inosine ⇌ Ribose 1-phosphate + HYXN  (cytosol)
   Genes: BPNJPA_00385
   KEGG R01863; MetaNetX MNXR103347

3. hypoxanthine:NAD+ oxidoreductase (rxn01297_c0), EC 1.17.1.4, 1.1.1.204
   H2O + NAD + HYXN ⇌ H+ + NADH + XAN  (cytosol)
   Genes: BPNJPA_10795 and (BPNJPA_10800 or BPNJPA_11480 or BPNJPA_11975)
   KEGG R01768; MetaNetX MNXR100747

4. xanthine:NAD+ oxidoreductase (rxn01522_c0), EC 1.17.1.4, 1.1.1.204
   H2O + NAD + XAN ⇌ H+ + NADH + Urate  (cytosol)
   Genes: BPNJPA_10795 and (BPNJPA_10800 or BPNJPA_11480 or BPNJPA_11975)
   KEGG R02103; MetaNetX MNXR105225

5. Deoxyinosine:orthophosphate ribosyltransferase (rxn01985_c0), EC 2.4.2.2, 2.4.2.4
   Phosphate + Deoxyinosine ⇌ HYXN + deoxyribose-1-phosphate  (cytosol)
   Genes: BPNJPA_00385 or BPNJPA_00405
   KEGG R02748; MetaNetX MNXR103348

6. Deoxyguanosine:orthophosphate ribosyltransferase (rxn01446_c0), EC 2.4.2.2, 2.4.2.4
   Phosphate + Deoxyguanosine ⇌ Guanine + deoxyribose-1-phosphate  (cytosol)
   Genes: BPNJPA_00385 or BPNJPA_00405
   KEGG R01969; MetaNetX MNXR103346

7. guanosine:phosphate alpha-D-ribosyltransferase (rxn01548_c0), EC 2.4.2.1
   Phosphate + Guanosine ⇌ Ribose 1-phosphate + Guanine  (cytosol)
   Genes: BPNJPA_00385
   KEGG R02147; MetaNetX MNXR103345

8. Adenosine:phosphate alpha-D-ribosyltransferase (rxn01138_c0), EC 2.4.2.1
   Phosphate + Adenosine ⇌ Adenine + Ribose 1-phosphate  (cytosol)
   Genes: BPNJPA_00385
   KEGG R01561; MetaNetX MNXR103343

9. Deoxyadenosine:orthophosphate ribosyltransferase (rxn01859_c0), EC 2.4.2.1
   Phosphate + Deoxyadenosine ⇌ Adenine + deoxyribose-1-phosphate  (cytosol)
   Genes: BPNJPA_00385
   KEGG R02557; MetaNetX MNXR103344

10. deoxyuridine:orthophosphate 2-deoxy-D-ribosyltransferase (rxn01799_c0), EC 2.4.2.2, 2.4.2.4
   Phosphate + Deoxyuridine ⇌ Uracil + deoxyribose-1-phosphate  (cytosol)
   Genes: BPNJPA_00385 or BPNJPA_00405
   KEGG R02484; MetaNetX MNXR97818

11. purine-nucleoside:phosphate ribosyltransferase (rxn01684_c0), EC 2.4.2.1
   Phosphate + Nebularine ⇌ Ribose 1-phosphate + Purine  (cytosol)
   Genes: BPNJPA_00385
   KEGG R08368; MetaNetX MNXR103350

12. N-Ribosylnicotinamide:orthophosphate ribosyltransferase (rxn01646_c0), EC 2.4.2.1
   Phosphate + N-Ribosylnicotinamide → H+ + Ribose 1-phosphate + Nicotinamide  (cytosol)
   Genes: BPNJPA_00385
   KEGG R02294; MetaNetX MNXR103048

13. Nicotinate D-ribonucleoside:orthophosphate ribosyltransferase (rxn01647_c0), EC 2.4.2.1
   Phosphate + Nicotinate D-ribonucleoside → H+ + Ribose 1-phosphate + Niacin  (cytosol)
   Genes: BPNJPA_00385
   KEGG R02295; MetaNetX MNXR102011

14. Xanthosine:orthophosphate ribosyltransferase (rxn01649_c0), EC 2.4.2.1
   Phosphate + Xanthosine → Ribose 1-phosphate + XAN  (cytosol)
   Genes: BPNJPA_00385
   KEGG R02297; MetaNetX MNXR103349

15. Deoxyadenosine aminohydrolase (rxn01858_c0), EC 3.5.4.4
   H+ + H2O + Deoxyadenosine → NH3 + Deoxyinosine  (cytosol)
   Genes: BPNJPA_00375
   KEGG R02556; MetaNetX MNXR97076

Genes: BPNJPA_00375, BPNJPA_00385, BPNJPA_10795, BPNJPA_10800, BPNJPA_11480, BPNJPA_11975, BPNJPA_00405